Cardiolipin Biosynthesis CL(10:0/14:1(9Z)/20:0/28:1(9Z)) (SMP0003884, PW004682)

Organism: Saccharomyces cerevisiae
Category: Metabolite Pathway / Metabolic

Summary:
The biosynthesis of cardiolipin (CL) begins in the endoplasmic reticulum. Glycerone phosphate interacts with an NADPH resulting in the release of NADP and glycerol 3-phosphate. Glycerol 3-phosphate reacts with glycerol-3-phosphate O-acyltransferase resulting in the release of 1-acyl-sn-glycerol 3-phosphate (lysophosphatidic acid or LysoPA). The resulting compound reacts with an acyl-CoA via lysophosphatidate acyltransferase, resulting in the release of a phosphatidic acid (PA or 1,2-diacyl-sn-glycerol 3-phosphate). Phosphatidic acid is transported to the mitochondrial outer membrane. Once in, it gets transported into the mitochondrial inner membrane. The phosphatidic acid reacts with cytidine triphosphate through a phosphatidate cytidyltransferase resulting in the release of a CDP-diacylglycerol (CDP-DG). The resulting compound reacts with a glycerol 3-phosphate through a CDP-diacylglycerol-glycerol-3-phosphate 3-phosphatidyltransferase resulting in the release of cytidine monophosphate and phosphatidylglycerophosphate (PGP). PGP reacts with phosphatidylglycerophosphatase GEP4 resulting in the release of phosphatidylglycerol (PG). PG reacts with a CDP-DG through a cardiolipin synthase resulting in the release of CL and cytidine monophosphate. Cardiolipin remodelling begins with the removal of an acyl chain to form 1-monolysocardiolipin (1-MLCL) via the lipase Cld1p. This is followed by the enzyme Taz1p transferring an acyl chain from a phospholipid (e.g. phosphatidylcholine) to reform cardiolipin.

Reactions:
1. Hydrogen Ion + Glycerone phosphate + NADPH => NADP + Glycerol 3-phosphate
2. (2E)-Hexadecenoyl-CoA + Glycerol 3-phosphate => Coenzyme A + 1-palmitoylglycerol 3-phosphate; catalysed by Glycerol-3-phosphate O-acyltransferase (GPT2, SCT1)
3. Palmityl-CoA + 1-palmitoylglycerol 3-phosphate => Coenzyme A + PA(10:0/14:1(9Z)); catalysed by oleoyl-CoA: lysophosphatidate acyltransferase (LOA1, ALE1, TGL4, SLC1, TGL5)
4. Transport: PA(10:0/14:1(9Z)) [Endoplasmic Reticulum] => PA(10:0/14:1(9Z)) [Mitochondrial Outer Membrane]; transporter: ERMES COMPLEX (MMM1, MDM12, MDM10, MDM34)
5. Transport: PA(10:0/14:1(9Z)) [Mitochondrial Outer Membrane] => PA(10:0/14:1(9Z)) [Inner Membrane]; transporter: Ups1/Mdm35p heterodimer (UPS1, MDM35)
6. Cytidine triphosphate + PA(10:0/14:1(9Z)) + Hydrogen Ion => CDP-DG(10:0/14:1(9Z)) + Pyrophosphate; catalysed by Phosphatidate cytidylyltransferase (CDS1, TAM41); EC 2.7.7.41
7. CDP-DG(10:0/14:1(9Z)) + Glycerol 3-phosphate => Cytidine monophosphate + PGP(16:0/16:0) + Hydrogen Ion; catalysed by CDP-diacylglycerol--glycerol-3-phosphate 3-phosphatidyltransferase (PGS1); EC 2.7.8.5
8. Water + PGP(16:0/16:0) => PG(16:0/16:0) + Phosphate; catalysed by Phosphatidylglycerophosphatase GEP4, mitochondrial (GEP4); EC 3.1.3.27
9. PG(16:0/16:0) + CDP-DG(20:0/28:1(9Z)) => Cytidine monophosphate + Hydrogen Ion + CL(10:0/14:1(9Z)/20:0/28:1(9Z)); catalysed by Cardiolipin synthase (CMP-forming) (CRD1); EC 2.7.8.41
10. CL(10:0/14:1(9Z)/20:0/28:1(9Z)) => CL(10:0/14:1(9Z)/20:0/28:1(9Z)) (the change is not specified)
11. CL(10:0/14:1(9Z)/20:0/28:1(9Z)) => 1-MLCL(0:0/10:0/14:1(9Z)/20:0); catalysed by lipase Cldp1 (CENPK1137D_3078)
12. 1-MLCL(0:0/10:0/14:1(9Z)/20:0) => 2-MLCL(10:0/14:1(9Z)/20:0/0:0)
13. 2-MLCL(10:0/14:1(9Z)/20:0/0:0) => 2-MLCL(10:0/14:1(9Z)/20:0/0:0) (the change is not specified)
14. 2-MLCL(10:0/14:1(9Z)/20:0/0:0) => CL(10:0/14:1(9Z)/20:0/28:1(9Z)); catalysed by transacylase Taz1p (CENPK1137D_1833)

Proteins:
Glycerol-3-phosphate O-acyltransferase 2 (GPT2, P36148); Glycerol-3-phosphate O-acyltransferase 1 (SCT1, P32784); acyl-CoA:lyso-phospholipid acyltransferase (ALE1, Q08548); Probable 1-acyl-sn-glycerol-3-phosphate acyltransferase (SLC1, P33333); Lipase 4 (TGL4, P36165); Lysophosphatidic acid:oleoyl-CoA acyltransferase 1 (LOA1, Q06508); Lipase 5 (TGL5, Q12043); CDP-diacylglycerol--glycerol-3-phosphate 3-phosphatidyltransferase (PGS1, P25578); Phosphatidate cytidylyltransferase, mitochondrial (TAM41, P53230); Phosphatidylglycerophosphatase GEP4, mitochondrial (GEP4, P38812); Protein UPS1, mitochondrial (UPS1, Q05776); Mitochondrial distribution and morphology protein 34 (MDM34, P53083); Phosphatidate cytidylyltransferase (CDS1, P38221); Mitochondrial distribution and morphology protein 35 (MDM35, O60200); Maintenance of mitochondrial morphology protein 1 (MMM1, P41800); Mitochondrial distribution and morphology protein 10 (MDM10, P18409); Mitochondrial distribution and morphology protein 12 (MDM12, Q92328); Cardiolipin synthase (CMP-forming) (CRD1, Q07560); lipase Cldp1 (CENPK1137D_3078, N1P9W4); transacylase Taz1p (CENPK1137D_1833, N1NWI7)

Metabolites:
(2E)-Hexadecenoyl-CoA; 1-MLCL(0:0/10:0/14:1(9Z)/20:0); 1-palmitoylglycerol 3-phosphate; 2-MLCL(10:0/14:1(9Z)/20:0/0:0); CDP-DG(10:0/14:1(9Z)); CDP-DG(20:0/28:1(9Z)); CL(10:0/14:1(9Z)/20:0/28:1(9Z)); Coenzyme A; Cytidine monophosphate; Cytidine triphosphate; Glycerol 3-phosphate; Glycerone phosphate; Hydrogen Ion; NADP; NADPH; PA(10:0/14:1(9Z)); PG(16:0/16:0); PGP(16:0/16:0); Palmityl-CoA; Phosphate; Pyrophosphate; Water

References:
PMID 8196651, PMID 7961476, PMID 15210723, PMID 7476212, PMID 8789261, PMID 9169874, PMID 11544256, PMID 8196765, PMID 24374639, PMID 7608137, PMID 1332308, PMID 8972579, PMID 8203164